One subsystem of AGORA2 Escherichia coli O26 H11 str 11368, a genome-scale metabolic model of Escherichia coli O26 H11 str 11368, version 2.01: 5 reactions and 3 genes.

1. Propanoate:CoA ligase (AMP-forming) irreversible
   ATP + H+ + Propionate → Propinol adenylate + Diphosphate  (cytosol)
   Genes: ECO26_RS27335

2. Propinol Adenylate:Coa Ligase (AMP-Forming) Ec:6.2.1.17 Ec:6.2.1.1
   Propinol adenylate + CoA ⇌ AMP + H+ + Propanoyl-CoA  (cytosol)
   Genes: ECO26_RS27335
   MetaNetX MNXR5630

3. ATP:(R)-Glycerate 3-Phosphotransferase Ec:2.7.1.31
   ATP + D-glycerate → 3-Phospho-D-glycerate + ADP + H+  (cytosol)
   Genes: ECO26_RS02805
   MetaNetX MNXR2756

4. Isocitrate:NADP+ Oxidoreductase (Decarboxylating) Ec:1.1.1.42
   Isocitrate + NADP+ ⇌ oxalatosuccinate(3-) + H+ + NADPH  (cytosol)
   Genes: ECO26_RS08775
   KEGG R01899; MetaNetX MNXR105340

5. Oxalosuccinate:NADP+ Oxidoreductase (Decarboxylating) Ec:1.1.1.42
   oxalatosuccinate(3-) + H+ → 2-Oxoglutarate + CO2  (cytosol)
   Genes: ECO26_RS08775
   KEGG R00268; MetaNetX MNXR105305

Genes: ECO26_RS08775, ECO26_RS27335, ECO26_RS02805

Subsystem: Unassigned